Microbial metabolism in diverse environments - Rhizobium johnstonii (part 2 of 3)
KEGG pathway rle01120
Organism: Rhizobium johnstonii (Prokaryotes > Bacteria > Alphaproteobacteria > Rhizobium)
Genes are placed on KEGG's reference pathway by orthology. The organism may not use every step.

[Further reactions]
- 3,4-Dihydroxybenzoate <=> 3-Carboxy-cis,cis-muconate. 3,4-Dihydroxybenzoate + Oxygen <=> 3-Carboxy-cis,cis-muconate (R01631, EC 1.13.11.3). Catalysed by protocatechuate 3,4-dioxygenase, alpha subunit: pcaG (pRL110086); protocatechuate 3,4-dioxygenase, beta subunit: pcaH1 (pRL110087).
- Formate <=> CO2. Formate + NAD+ <=> H+ + CO2 + NADH (R00519, EC 1.17.1.9). Catalysed by formate dehydrogenase major subunit: fdsA (RL4391); formate dehydrogenase iron-sulfur subunit: fdsB (RL4392); formate dehydrogenase subunit delta: RL4389; formate dehydrogenase subunit gamma: fdsG (RL4393).
- 4-Hydroxybenzoate <=> 3,4-Dihydroxybenzoate. 4-Hydroxybenzoate + Oxygen + NADPH + H+ <=> 3,4-Dihydroxybenzoate + NADP+ + H2O (R01298, EC 1.14.13.2). Catalysed by p-hydroxybenzoate 3-monooxygenase: pobA (RL3905).
- 2,3-Dihydroxytoluene <=> 2-Hydroxy-6-keto-2,4-heptadienoate. 2,3-Dihydroxytoluene + Oxygen <=> 2-Hydroxy-6-keto-2,4-heptadienoate (R04089, EC 1.13.11.2). Catalysed by catechol 2,3-dioxygenase: RL1365.
- Formaldehyde <=> Formate. Formaldehyde + NAD+ + H2O <=> Formate + NADH + H+ (R00604, EC 1.2.1.46). Catalysed by glutathione-independent formaldehyde dehydrogenase: fdhA (pRL100370).
- Formaldehyde <=> S-(Hydroxymethyl)glutathione. Glutathione + Formaldehyde <=> S-(Hydroxymethyl)glutathione (R06982, EC 4.4.1.22). Catalysed by S-(hydroxymethyl)glutathione synthase: gfA (pRL120526).
- S-(Hydroxymethyl)glutathione <=> S-Formylglutathione. S-(Hydroxymethyl)glutathione + NAD+ <=> S-Formylglutathione + NADH + H+ (R06983, EC 1.1.1.284). Catalysed by S-(hydroxymethyl)glutathione dehydrogenase / alcohol dehydrogenase: adhI (pRL120524).
- S-Formylglutathione <=> Formate. S-Formylglutathione + H2O <=> Formate + Glutathione (R00527, EC 3.1.2.12). Catalysed by S-formylglutathione hydrolase: esd (pRL120525).
- Methylamine <=> N-Methyl-L-glutamate. Methylamine + L-Glutamate <=> Ammonia + N-Methyl-L-glutamate (R01586, EC 2.1.1.21). Catalysed by methylamine---glutamate N-methyltransferase subunit A: glxB (pRL110557); methylamine---glutamate N-methyltransferase subunit B: glxC (pRL110556); methylamine---glutamate N-methyltransferase subunit C: glxD (pRL110555).
- N-Methyl-L-glutamate <=> Formaldehyde. N-Methyl-L-glutamate + Acceptor + H2O <=> L-Glutamate + Formaldehyde + Reduced acceptor (R00609, EC 1.5.99.5). Catalysed by methylglutamate dehydrogenase subunit A: soxB2 (pRL110560); methylglutamate dehydrogenase subunit B: soxD2 (pRL110561); methylglutamate dehydrogenase subunit C: soxA2 (pRL110562); methylglutamate dehydrogenase subunit D: soxG2 (pRL110563).
- D-Gluconic acid <=> 6-Phospho-D-gluconate. ATP + D-Gluconic acid <=> ADP + 6-Phospho-D-gluconate (R01737, EC 2.7.1.12). Catalysed by gluconokinase: idnK1 (RL0783), idnK2 (pRL100392).
- 2-Dehydro-3-deoxy-D-gluconate <=> (4S)-4,6-Dihydroxy-2,5-dioxohexanoate. 2-Dehydro-3-deoxy-D-gluconate + NAD+ <=> (4S)-4,6-Dihydroxy-2,5-dioxohexanoate + NADH + H+ (R01542, EC 1.1.1.127). Catalysed by 2-dehydro-3-deoxy-D-gluconate 5-dehydrogenase: pRL110529.
- L-Aspartate 4-semialdehyde <=> (2S,4S)-4-Hydroxy-2,3,4,5-tetrahydrodipicolinate. L-Aspartate 4-semialdehyde + Pyruvate <=> (2S,4S)-4-Hydroxy-2,3,4,5-tetrahydrodipicolinate + H2O (R10147, EC 4.3.3.7). Catalysed by 4-hydroxy-tetrahydrodipicolinate synthase: mosA (RL1502), dapA1 (RL1811), RL3247, RL3594, RL4423, dapA2 (RL4484), pRL110028, pRL120004, pRL120328, pRL120528, pRL120776, pRL90100.
- 5-Hydroxyectoine <=> (2S,3S)-2-Acetamido-3-hydroxy-4-aminobutyrate. 5-Hydroxyectoine + H2O <=> (2S,3S)-2-Acetamido-3-hydroxy-4-aminobutyrate (R13638, EC 3.5.4.44). Catalysed by ectoine hydrolase: pRL120054.
- (2S,3S)-2-Acetamido-3-hydroxy-4-aminobutyrate <=> 4-Amino-L-allothreonine. (2S,3S)-2-Acetamido-3-hydroxy-4-aminobutyrate + H2O <=> 4-Amino-L-allothreonine + Acetate (R13639, EC 3.5.1.125). Catalysed by N2-acetyl-L-2,4-diaminobutanoate deacetylase: pRL120055.
- 3-Hydroxypimeloyl-CoA <=> 3-Oxopimeloyl-CoA. 3-Hydroxypimeloyl-CoA + NAD+ <=> 3-Oxopimeloyl-CoA + NADH + H+ (R05305, EC 1.1.1.35). Catalysed by 3-hydroxyacyl-CoA dehydrogenase / enoyl-CoA hydratase / 3-hydroxybutyryl-CoA epimerase: RL0594.
- Xanthine <=> Urate. Xanthine + NAD+ + H2O <=> Urate + NADH + H+ (R02103, EC 1.17.1.4). Catalysed by xanthine dehydrogenase YagR molybdenum-binding subunit: yagR (pRL120300); xanthine dehydrogenase YagS FAD-binding subunit: yagS (pRL120301); xanthine dehydrogenase small subunit: xdhA (RL3570); xanthine dehydrogenase large subunit: xdhB (RL3571); xanthine dehydrogenase YagT iron-sulfur-binding subunit: yagT (pRL120302).
- 5-Hydroxyisourate <=> 5-Hydroxy-2-oxo-4-ureido-2,5-dihydro-1H-imidazole-5-carboxylate. 5-Hydroxyisourate + H2O <=> 5-Hydroxy-2-oxo-4-ureido-2,5-dihydro-1H-imidazole-5-carboxylate (R06601, EC 3.5.2.17). Catalysed by 5-hydroxyisourate hydrolase: RL3583.
- (S)-Allantoin <=> Allantoate. (S)-Allantoin + H2O <=> Allantoate (R02425, EC 3.5.2.5). Catalysed by allantoinase: pucH (RL0368); allantoinase: RL3587.
- Urea <=> HCO3- + Ammonia. Urea + 2 H2O <=> HCO3- + 2 Ammonia (R13420, EC 3.5.1.5). Catalysed by urease subunit alpha: ureC (RL3731); urease subunit beta: ureB (RL3734); urease subunit gamma: ureA (RL3735).
- Ammonia <=> L-Glutamine. ATP + L-Glutamate + Ammonia <=> ADP + Orthophosphate + L-Glutamine (R00253, EC 6.3.1.2). Catalysed by glutamine synthetase: RL0755, RL1466, glnA (RL2392), RL3346, glnII (RL3549), glnT (pRL110554).
- (S)-Ureidoglycine <=> (S)-Ureidoglycolate. (S)-Ureidoglycine + H2O <=> (S)-Ureidoglycolate + Ammonia (R05554, EC 3.5.3.26). Catalysed by (S)-ureidoglycine aminohydrolase: pRL110462.
- (S)-Allantoin <=> (R)(-)-Allantoin (R03925, EC 5.1.99.3). Catalysed by allantoin racemase: hyuE (RL3367).
- Urate <=> 5-Hydroxyisourate. Urate + NADH + H+ + Oxygen <=> 5-Hydroxyisourate + NAD+ + H2O (R09514, EC 1.14.13.113). Catalysed by FAD-dependent urate hydroxylase: RL1041.
- Acrylic acid <=> Acrylamide. Acrylic acid + Ammonia <=> Acrylamide + H2O (R05551, EC 3.5.1.4). Catalysed by amidase: pRL90204.
- Acrylamide <=> Acrylonitrile. Acrylamide <=> Acrylonitrile + H2O (R05379, EC 4.2.1.84). Catalysed by nitrile hydratase subunit alpha: nthA (RL3239), pRL110124; nitrile hydratase subunit beta: nhb2 (RL3238), pRL110125.
- 3'-Phosphoadenylyl sulfate <=> Adenylyl sulfate. 3'-Phosphoadenylyl sulfate + H2O <=> Adenylyl sulfate + Orthophosphate (R00508, EC 3.1.3.7). Catalysed by 3'(2'), 5'-bisphosphate nucleotidase: pssB (RL3751).
- O-Succinyl-L-homoserine + Hydrogen sulfide <=> L-Homocysteine + Succinate (R01288, EC 2.5.1.-). Catalysed by O-succinylhomoserine sulfhydrylase: metZ (RL0554).
- 3-Oxoadipate <=> 2-Maleylacetate. 3-Oxoadipate + NAD+ <=> 2-Maleylacetate + NADH + H+ (R02988, EC 1.3.1.32). Catalysed by maleylacetate reductase: tftE2 (pRL120100), tftE1 (pRL120215).
- 3-Oxoadipate <=> 2-Maleylacetate. 3-Oxoadipate + NADP+ <=> 2-Maleylacetate + NADPH + H+ (R02989, EC 1.3.1.32). Catalysed by maleylacetate reductase: tftE2, tftE1.
- 3-Oxoadipate <=> 3-Oxoadipyl-CoA. Succinyl-CoA + 3-Oxoadipate <=> Succinate + 3-Oxoadipyl-CoA (R02990, EC 2.8.3.6). Catalysed by 3-oxoadipate CoA-transferase, alpha subunit: pcaI (pRL110287); 3-oxoadipate CoA-transferase, beta subunit: pcaJ (pRL110288).
- Nitrogen <=> Ammonia. 16 ATP + Nitrogen + 8 Reduced ferredoxin + 8 H+ + 16 H2O <=> 16 Orthophosphate + 16 ADP + 8 Oxidized ferredoxin + 2 Ammonia + Hydrogen (R05185, EC 1.18.6.1). Catalysed by nitrogenase molybdenum-iron protein alpha chain: nifD; nitrogenase iron protein NifH: nifH; nitrogenase molybdenum-iron protein beta chain: nifK.
- Thiosulfate <=> Sulfite. Thiosulfate + Cyanide ion <=> Sulfite + Thiocyanate (R01931, EC 2.8.1.1). Catalysed by thiosulfate/3-mercaptopyruvate sulfurtransferase: sseA (RL1977).
- Parapyruvate <=> Pyruvate. Parapyruvate <=> 2 Pyruvate (R00008, EC 4.1.3.17). Catalysed by 4-hydroxy-4-methyl-2-oxoglutarate aldolase: RL2851, pRL100424.
- D-Glucose 1-phosphate <=> UDP-glucose. UTP + D-Glucose 1-phosphate <=> Diphosphate + UDP-glucose (R00289, EC 2.7.7.9). Catalysed by UTP--glucose-1-phosphate uridylyltransferase: exoN (RL4081).
- UDP-glucose <=> UDP-glucuronate. UDP-glucose + H2O + 2 NAD+ <=> UDP-glucuronate + 2 NADH + 2 H+ (R00286, EC 1.1.1.22). Catalysed by UDPglucose 6-dehydrogenase: rkpK (RL3667).
- 4-Carboxy-4-hydroxy-2-oxoadipate <=> Pyruvate + Oxaloacetate. 4-Carboxy-4-hydroxy-2-oxoadipate <=> Oxaloacetate + Pyruvate (R00350, EC 4.1.3.17). Catalysed by 4-hydroxy-4-methyl-2-oxoglutarate aldolase: RL2851, pRL100424.
- O-Phospho-L-serine <=> L-Serine. O-Phospho-L-serine + H2O <=> L-Serine + Orthophosphate (R00582, EC 3.1.3.3). Catalysed by phosphoserine phosphatase: serB (RL3250).
- Ethanol <=> Acetaldehyde. Ethanol + NADP+ <=> Acetaldehyde + NADPH + H+ (R00746, EC 1.1.1.2). Catalysed by alcohol dehydrogenase (NADP+): RL3212.
- Ethanol <=> Acetaldehyde. Ethanol + NAD+ <=> Acetaldehyde + NADH + H+ (R00754, EC 1.1.1.1). Catalysed by alcohol dehydrogenase: RL1325, RL2813, pRL120042; S-(hydroxymethyl)glutathione dehydrogenase / alcohol dehydrogenase: adhI; alcohol dehydrogenase, propanol-preferring: RL0310, adh (RL1876), adhA (pRL90027).
- D-Fructose 1-phosphate <=> Glycerone phosphate. D-Fructose 1-phosphate <=> Glycerone phosphate + D-Glyceraldehyde (R02568, EC 4.1.2.13). Catalysed by fructose-bisphosphate aldolase, class I: RL4012; fructose-bisphosphate aldolase, class II: pRL120196; fructose-bisphosphate aldolase, class I: pRL120027.
- alpha-D-Glucose <=> beta-D-Glucose (R01602, EC 5.1.3.3). Catalysed by aldose 1-epimerase: RL4228, galM (RL4605).
- D-Glucono-1,5-lactone <=> D-Gluconic acid. D-Glucono-1,5-lactone + H2O <=> D-Gluconic acid (R01519, EC 3.1.1.17). Catalysed by gluconolactonase: RL4240, pRL100387, pRL120288.
- beta-D-Glucose <=> beta-D-Glucose 6-phosphate. ATP + beta-D-Glucose <=> ADP + beta-D-Glucose 6-phosphate (R01600, EC 2.7.1.2). Catalysed by glucokinase: glk (RL0182); glucokinase: pRL120034.
- alpha-D-Glucose <=> alpha-D-Glucose 6-phosphate. ATP + alpha-D-Glucose <=> ADP + alpha-D-Glucose 6-phosphate (R01786, EC 2.7.1.2). Catalysed by glucokinase: glk; glucokinase: pRL120034.
- D-Glucose 1-phosphate <=> alpha-D-Glucose 6-phosphate (R00959, EC 5.4.2.2). Catalysed by phosphoglucomutase: pgm (RL4118).
- Butanoyl-CoA <=> Crotonoyl-CoA. Butanoyl-CoA + FAD <=> FADH2 + Crotonoyl-CoA (R01175, EC 1.3.8.1). Catalysed by butyryl-CoA dehydrogenase: pRL100302.
- myo-Inositol <=> 2,4,6/3,5-Pentahydroxycyclohexanone. myo-Inositol + NAD+ <=> 2,4,6/3,5-Pentahydroxycyclohexanone + NADH + H+ (R01183, EC 1.1.1.18). Catalysed by myo-inositol 2-dehydrogenase / D-chiro-inositol 1-dehydrogenase: idhA (RL3622).
- 2,4,6/3,5-Pentahydroxycyclohexanone <=> 3D-3,5/4-Trihydroxycyclohexane-1,2-dione. 2,4,6/3,5-Pentahydroxycyclohexanone <=> 3D-3,5/4-Trihydroxycyclohexane-1,2-dione + H2O (R02782, EC 4.2.1.44). Catalysed by inosose dehydratase: RL1416, mocC (RL1493).
- 3D-3,5/4-Trihydroxycyclohexane-1,2-dione <=> 5-Deoxy-D-glucuronate. 3D-3,5/4-Trihydroxycyclohexane-1,2-dione + H2O <=> 5-Deoxy-D-glucuronate (R08603, EC 3.7.1.22). Catalysed by 3D-(3,5/4)-trihydroxycyclohexane-1,2-dione acylhydrolase (decyclizing): iolD (RL1494).
- 5-Deoxy-D-glucuronate <=> 2-Deoxy-5-keto-D-gluconic acid (R08503, EC 5.3.1.30). Catalysed by 5-deoxy-glucuronate isomerase: iolB (RL1492), pRL100281.
- 2-Deoxy-5-keto-D-gluconic acid <=> 2-Deoxy-5-keto-D-gluconic acid 6-phosphate. 2-Deoxy-5-keto-D-gluconic acid + ATP <=> 2-Deoxy-5-keto-D-gluconic acid 6-phosphate + ADP (R05661, EC 2.7.1.92). Catalysed by 5-dehydro-2-deoxygluconokinase: iolC (RL1495).
- Benzoyl phosphate <=> Benzoate. Benzoyl phosphate + H2O <=> Benzoate + Orthophosphate (R01421, EC 3.6.1.7). Catalysed by acylphosphatase: RL2696.
- D-Glucuronate <=> D-Fructuronate (R01482, EC 5.3.1.12). Catalysed by glucuronate isomerase: RL0099.
- Pyridoxine <=> Pyridoxal. Pyridoxine + NADP+ <=> Pyridoxal + NADPH + H+ (R01708, EC 1.1.1.65). Catalysed by pyridoxine 4-dehydrogenase: RL0474, pRL100446.
- Pyridoxamine <=> Pyridoxal. Pyridoxamine + H2O + Oxygen <=> Pyridoxal + Ammonia + Hydrogen peroxide (R01710, EC 1.4.3.5). Catalysed by pyridoxamine 5'-phosphate oxidase: pdxH (RL1014), RL1184.
- Pyridoxine <=> Pyridoxal. Pyridoxine + Oxygen <=> Pyridoxal + Hydrogen peroxide (R01711, EC 1.4.3.5). Catalysed by pyridoxamine 5'-phosphate oxidase: pdxH, RL1184.
- L-Homoserine <=> O-Phospho-L-homoserine. ATP + L-Homoserine <=> ADP + O-Phospho-L-homoserine (R01771, EC 2.7.1.39). Catalysed by homoserine kinase type II: thrB (RL1031).
- O-Phospho-L-homoserine <=> L-Threonine. O-Phospho-L-homoserine + H2O <=> L-Threonine + Orthophosphate (R01466, EC 4.2.3.1). Catalysed by threonine synthase: thrC (RL1062).
- L-Threonine <=> Glycine. L-Threonine <=> Glycine + Acetaldehyde (R00751, EC 4.1.2.48). Catalysed by threonine aldolase: ltaE (RL4086).
- L-Homoserine <=> L-Aspartate 4-semialdehyde. L-Homoserine + NAD+ <=> L-Aspartate 4-semialdehyde + NADH + H+ (R01773, EC 1.1.1.3). Catalysed by homoserine dehydrogenase: hom1 (RL2097), hom2 (pRL80071).
- L-Homoserine <=> L-Aspartate 4-semialdehyde. L-Homoserine + NADP+ <=> L-Aspartate 4-semialdehyde + NADPH + H+ (R01775, EC 1.1.1.3). Catalysed by homoserine dehydrogenase: hom1, hom2.
- L-Homoserine <=> O-Succinyl-L-homoserine. Succinyl-CoA + L-Homoserine <=> CoA + O-Succinyl-L-homoserine (R01777, EC 2.3.1.46). Catalysed by homoserine O-acetyltransferase/O-succinyltransferase: metX (pRL100137); homoserine O-succinyltransferase/O-acetyltransferase: metA (RL4606).
- L-Rhamnose <=> L-Rhamnulose (R02437, EC 5.3.1.14). Catalysed by L-rhamnose isomerase / sugar isomerase: rhaI (pRL110416).
- 2-Dehydro-3-deoxy-L-rhamnonate <=> 2,4-Diketo-3-deoxy-L-fuconate. 2-Dehydro-3-deoxy-L-rhamnonate + NAD+ <=> 2,4-Diketo-3-deoxy-L-fuconate + NADH + H+ (R11339, EC 1.1.1.401). Catalysed by 2-dehydro-3-deoxy-L-rhamnonate dehydrogenase (NAD+): RL2674.
- D-Mannonate <=> D-Fructuronate. D-Mannonate + NAD+ <=> D-Fructuronate + NADH + H+ (R02454, EC 1.1.1.57). Catalysed by fructuronate reductase: RL0098.
- (4R,7R)-4-Isopropenyl-7-methyl-2-oxo-oxepanone <=> (3R)-6-Hydroxy-3-isopropenyl-heptanoate. (4R,7R)-4-Isopropenyl-7-methyl-2-oxo-oxepanone + H2O <=> (3R)-6-Hydroxy-3-isopropenyl-heptanoate (R06390, EC 3.1.1.83). Catalysed by epsilon-lactone hydrolase: RL1817.
- Trimethylamine N-oxide <=> Dimethylamine. Trimethylamine N-oxide <=> Dimethylamine + Formaldehyde (R02512, EC 4.1.2.32). Catalysed by trimethylamine-oxide aldolase: pRL110541.
- epsilon-Caprolactone <=> 6-Hydroxyhexanoic acid. epsilon-Caprolactone + H2O <=> 6-Hydroxyhexanoic acid (R03751, EC 3.1.1.17, 3.1.1.83). Catalysed by gluconolactonase: RL4240, pRL100387, pRL120288; epsilon-lactone hydrolase: RL1817.
- N-Succinyl-LL-2,6-diaminoheptanedioate <=> LL-2,6-Diaminoheptanedioate. N-Succinyl-LL-2,6-diaminoheptanedioate + H2O <=> Succinate + LL-2,6-Diaminoheptanedioate (R02734, EC 3.5.1.18). Catalysed by succinyl-diaminopimelate desuccinylase: dapE (RL0436).
- LL-2,6-Diaminoheptanedioate <=> meso-2,6-Diaminoheptanedioate (R02735, EC 5.1.1.7). Catalysed by diaminopimelate epimerase: dapF (RL4545).
- meso-2,6-Diaminoheptanedioate <=> L-Lysine. meso-2,6-Diaminoheptanedioate <=> L-Lysine + CO2 (R00451, EC 4.1.1.20). Catalysed by diaminopimelate decarboxylase: lysA (RL4325).
- Vanillate <=> 3,4-Dihydroxybenzoate. Vanillate + Tetrahydrofolate <=> 3,4-Dihydroxybenzoate + 5-Methyltetrahydrofolate (R10136, EC 2.1.1.341). Catalysed by vanillate/3-O-methylgallate O-demethylase: pRL90255.
- 2-Carboxy-2,5-dihydro-5-oxofuran-2-acetate <=> 3-Carboxy-cis,cis-muconate (R03307, EC 5.5.1.2). Catalysed by 3-carboxy-cis,cis-muconate cycloisomerase: pRL110085.
- 2-Carboxy-2,5-dihydro-5-oxofuran-2-acetate <=> 2-Oxo-2,3-dihydrofuran-5-acetate. 2-Carboxy-2,5-dihydro-5-oxofuran-2-acetate <=> 2-Oxo-2,3-dihydrofuran-5-acetate + CO2 (R03470, EC 4.1.1.44). Catalysed by 4-carboxymuconolactone decarboxylase: RL2355, pcaC (pRL110088), pRL90120.
- D-Allose 6-phosphate <=> D-Allulose 6-phosphate (R09030, EC 5.3.1.6). Catalysed by ribose 5-phosphate isomerase B: rpiB.
- (2E)-5-Methylhexa-2,4-dienoyl-CoA <=> 3-Hydroxy-5-methylhex-4-enoyl-CoA. (2E)-5-Methylhexa-2,4-dienoyl-CoA + H2O <=> 3-Hydroxy-5-methylhex-4-enoyl-CoA (R08093, EC 4.2.1.17). Catalysed by enoyl-CoA hydratase: RL0373; 3-hydroxyacyl-CoA dehydrogenase / enoyl-CoA hydratase / 3-hydroxybutyryl-CoA epimerase: RL0594.
- 3-Hydroxy-5-methylhex-4-enoyl-CoA <=> 5-Methyl-3-oxo-4-hexenoyl-CoA. 3-Hydroxy-5-methylhex-4-enoyl-CoA + NAD+ <=> 5-Methyl-3-oxo-4-hexenoyl-CoA + NADH + H+ (R08094, EC 1.1.1.35). Catalysed by 3-hydroxyacyl-CoA dehydrogenase / enoyl-CoA hydratase / 3-hydroxybutyryl-CoA epimerase: RL0594.
- 2-Chloromaleylacetate <=> 2-Maleylacetate. 2-Chloromaleylacetate + NADH <=> 2-Maleylacetate + NAD+ + Cl- (R05355, EC 1.3.1.32). Catalysed by maleylacetate reductase: tftE2, tftE1.
- O-Phospho-L-serine <=> 3-Phosphonooxypyruvate. O-Phospho-L-serine + 2-Oxoglutarate <=> 3-Phosphonooxypyruvate + L-Glutamate (R04173, EC 2.6.1.52). Catalysed by phosphoserine aminotransferase: serC (RL3961).
- 2,3,4,5-Tetrahydrodipicolinate <=> (2S,4S)-4-Hydroxy-2,3,4,5-tetrahydrodipicolinate. 2,3,4,5-Tetrahydrodipicolinate + NAD+ + H2O <=> (2S,4S)-4-Hydroxy-2,3,4,5-tetrahydrodipicolinate + NADH + H+ (R04198, EC 1.17.1.8). Catalysed by 4-hydroxy-tetrahydrodipicolinate reductase: dapB1 (RL0180), dapB2 (RL3002).
- 2,3,4,5-Tetrahydrodipicolinate <=> (2S,4S)-4-Hydroxy-2,3,4,5-tetrahydrodipicolinate. 2,3,4,5-Tetrahydrodipicolinate + NADP+ + H2O <=> (2S,4S)-4-Hydroxy-2,3,4,5-tetrahydrodipicolinate + NADPH + H+ (R04199, EC 1.17.1.8). Catalysed by 4-hydroxy-tetrahydrodipicolinate reductase: dapB1, dapB2.
- Protoanemonin <=> cis-Acetylacrylate. Protoanemonin + H2O <=> cis-Acetylacrylate (R05510, EC 3.1.1.45). Catalysed by carboxymethylenebutenolidase: pRL110484.
- 2-Pyrone-4,6-dicarboxylate <=> (1E)-4-Oxobut-1-ene-1,2,4-tricarboxylate. 2-Pyrone-4,6-dicarboxylate + H2O <=> (1E)-4-Oxobut-1-ene-1,2,4-tricarboxylate (R04277, EC 3.1.1.57). Catalysed by 2-pyrone-4,6-dicarboxylate lactonase: ligI (pRL120277).
- 2-Bromomaleylacetate <=> 2-Maleylacetate. 2-Bromomaleylacetate + NADH + H+ <=> 2-Maleylacetate + NAD+ + Bromide (R07781, EC 1.3.1.32). Catalysed by maleylacetate reductase: tftE2, tftE1.
- 2,3,4,5-Tetrahydrodipicolinate <=> N-Succinyl-2-L-amino-6-oxoheptanedioate. Succinyl-CoA + 2,3,4,5-Tetrahydrodipicolinate + H2O <=> CoA + N-Succinyl-2-L-amino-6-oxoheptanedioate (R04365, EC 2.3.1.117). Catalysed by 2,3,4,5-tetrahydropyridine-2,6-dicarboxylate N-succinyltransferase: dapD (RL0437).
- N-Succinyl-LL-2,6-diaminoheptanedioate <=> N-Succinyl-2-L-amino-6-oxoheptanedioate. N-Succinyl-LL-2,6-diaminoheptanedioate + 2-Oxoglutarate <=> N-Succinyl-2-L-amino-6-oxoheptanedioate + L-Glutamate (R04475, EC 2.6.1.17). Catalysed by acetylornithine/N-succinyldiaminopimelate aminotransferase: gabT2 (RL0549).
- 4-Carboxy-4-hydroxy-2-oxoadipate <=> (1E,3E)-4-Hydroxybuta-1,3-diene-1,2,4-tricarboxylate. 4-Carboxy-4-hydroxy-2-oxoadipate <=> (1E)-4-Oxobut-1-ene-1,2,4-tricarboxylate + H2O (R04478, EC 4.2.1.83). Catalysed by 4-oxalmesaconate hydratase: ligJ (pRL120276).
- (1E,3E)-4-Hydroxybuta-1,3-diene-1,2,4-tricarboxylate <=> (1E)-4-Oxobut-1-ene-1,2,4-tricarboxylate. (1E)-4-Oxobut-1-ene-1,2,4-tricarboxylate <=> (1E,3E)-4-Hydroxybuta-1,3-diene-1,2,4-tricarboxylate (R07839, EC 5.3.2.8). Catalysed by 4-oxalomesaconate tautomerase: RL2850.
- cis-4-Carboxymethylenebut-2-en-4-olide <=> 2-Maleylacetate. cis-4-Carboxymethylenebut-2-en-4-olide + H2O <=> 2-Maleylacetate (R03893, EC 3.1.1.45). Catalysed by carboxymethylenebutenolidase: pRL110484.
- 3-Sulfocatechol <=> 2-Hydroxymuconate. 3-Sulfocatechol + Oxygen + H2O <=> 2-Hydroxymuconate + Sulfite (R07795, EC 1.13.11.2). Catalysed by catechol 2,3-dioxygenase: RL1365.
- 1,2-Dichloroethane <=> 2-Chloroethanol. 1,2-Dichloroethane + H2O <=> 2-Chloroethanol + Hydrochloric acid (R05284, EC 3.8.1.5). Catalysed by haloalkane dehalogenase: pRL110536.
- Chloroacetaldehyde <=> Chloroacetic acid. Chloroacetaldehyde + NAD+ + H2O <=> Chloroacetic acid + NADH + H+ (R05286, EC 1.2.1.3). Catalysed by aldehyde dehydrogenase (NAD+): RL2745, pRL110154, pRL120630.
- Chloroacetic acid <=> Glycolate. Chloroacetic acid + H2O <=> Glycolate + Hydrochloric acid (R05287, EC 3.8.1.2). Catalysed by 2-haloacid dehalogenase: RL1077, pRL120620.
- trans-1,3-Dichloropropene <=> trans-3-Chloro-2-propene-1-ol. trans-1,3-Dichloropropene + H2O <=> trans-3-Chloro-2-propene-1-ol + Hydrochloric acid (R05367, EC 3.8.1.5). Catalysed by haloalkane dehalogenase: pRL110536.
- trans-3-Chloro-2-propene-1-ol <=> trans-3-Chloroallyl aldehyde. trans-3-Chloro-2-propene-1-ol + NAD+ <=> trans-3-Chloroallyl aldehyde + NADH + H+ (R05233, EC 1.1.1.1). Catalysed by alcohol dehydrogenase: RL1325, RL2813, pRL120042; S-(hydroxymethyl)glutathione dehydrogenase / alcohol dehydrogenase: adhI; alcohol dehydrogenase, propanol-preferring: RL0310, adh, adhA.
- trans-3-Chloroallyl aldehyde <=> trans-3-Chloroacrylic acid. trans-3-Chloroallyl aldehyde + H2O <=> trans-3-Chloroacrylic acid + 2 H+ (R05237, EC 1.2.1.3). Catalysed by aldehyde dehydrogenase (NAD+): RL2745, pRL110154, pRL120630.
- cis-1,3-Dichloropropene <=> cis-3-Chloro-2-propene-1-ol. cis-1,3-Dichloropropene + H2O <=> cis-3-Chloro-2-propene-1-ol + Hydrochloric acid (R05368, EC 3.8.1.5). Catalysed by haloalkane dehalogenase: pRL110536.
- cis-3-Chloro-2-propene-1-ol <=> cis-3-Chloroallyl aldehyde. cis-3-Chloro-2-propene-1-ol + NAD+ <=> cis-3-Chloroallyl aldehyde + NADH + H+ (R05234, EC 1.1.1.1). Catalysed by alcohol dehydrogenase: RL1325, RL2813, pRL120042; S-(hydroxymethyl)glutathione dehydrogenase / alcohol dehydrogenase: adhI; alcohol dehydrogenase, propanol-preferring: RL0310, adh, adhA.
- cis-3-Chloroallyl aldehyde <=> cis-3-Chloroacrylic acid. cis-3-Chloroallyl aldehyde + H2O <=> cis-3-Chloroacrylic acid + 2 H+ (R05238, EC 1.2.1.3). Catalysed by aldehyde dehydrogenase (NAD+): RL2745, pRL110154, pRL120630.
- 1,3,4,6-Tetrachloro-1,4-cyclohexadiene <=> 2,4,5-Trichloro-2,5-cyclohexadiene-1-ol. 1,3,4,6-Tetrachloro-1,4-cyclohexadiene + H2O <=> 2,4,5-Trichloro-2,5-cyclohexadiene-1-ol + Hydrochloric acid (R05369, EC 3.8.1.5). Catalysed by haloalkane dehalogenase: pRL110536.
- 2,4,5-Trichloro-2,5-cyclohexadiene-1-ol <=> 2,5-Dichloro-2,5-cyclohexadiene-1,4-diol. 2,4,5-Trichloro-2,5-cyclohexadiene-1-ol + H2O <=> 2,5-Dichloro-2,5-cyclohexadiene-1,4-diol + Hydrochloric acid (R05370, EC 3.8.1.5). Catalysed by haloalkane dehalogenase: pRL110536.
- 2,4-Dichlorophenol <=> 3,5-Dichlorocatechol. 2,4-Dichlorophenol + Oxygen + NADPH + H+ <=> 3,5-Dichlorocatechol + NADP+ + H2O (R03997, EC 1.14.13.20). Catalysed by 2,4-dichlorophenol 6-monooxygenase: tfdB (pRL120094).
- 3-Vinylcatechol <=> 2-Hydroxy-6-oxoocta-2,4,7-trienoate. 3-Vinylcatechol + Oxygen <=> 2-Hydroxy-6-oxoocta-2,4,7-trienoate (R05404, EC 1.13.11.2). Catalysed by catechol 2,3-dioxygenase: RL1365.
- Phenylpropanoate <=> cis-3-(Carboxy-ethyl)-3,5-cyclo-hexadiene-1,2-diol. Phenylpropanoate + Oxygen + NADH + H+ <=> cis-3-(Carboxy-ethyl)-3,5-cyclo-hexadiene-1,2-diol + NAD+ (R06782, EC 1.14.12.19). Catalysed by 3-phenylpropionate/trans-cinnamate dioxygenase ferredoxin reductase component: RL1498, pRL110620; 3-phenylpropionate/trans-cinnamate dioxygenase ferredoxin component: pRL110621.
- 4-Chlorophenol <=> 4-Chlorocatechol. 4-Chlorophenol + Oxygen + NADPH + H+ <=> 4-Chlorocatechol + NADP+ + H2O (R05441, EC 1.14.13.20). Catalysed by 2,4-dichlorophenol 6-monooxygenase: tfdB.
- 4-Chlorocatechol <=> 3-Chloro-cis,cis-muconate. 4-Chlorocatechol + Oxygen <=> 3-Chloro-cis,cis-muconate (R04258, EC 1.13.11.1). Catalysed by catechol 1,2-dioxygenase: pRL120093, pRL120214.
- 4-Chlorocatechol <=> 5-Chloro-2-hydroxymuconic semialdehyde. 4-Chlorocatechol + Oxygen <=> 5-Chloro-2-hydroxymuconic semialdehyde (R05406, EC 1.13.11.2). Catalysed by catechol 2,3-dioxygenase: RL1365.
- Lactoyl-CoA <=> (S)-Lactate. Lactoyl-CoA + Acetate <=> (S)-Lactate + Acetyl-CoA (R05508, EC 2.8.3.1). Catalysed by propionate CoA-transferase: RL1821, pRL100119, pct (pRL120745).
- cis-2-Chloro-4-carboxymethylenebut-2-en-1,4-olide <=> 2-Chloromaleylacetate. cis-2-Chloro-4-carboxymethylenebut-2-en-1,4-olide + H2O <=> 2-Chloromaleylacetate (R05511, EC 3.1.1.45). Catalysed by carboxymethylenebutenolidase: pRL110484.
- trans-4-Carboxymethylenebut-2-en-4-olide <=> 2-Maleylacetate. trans-4-Carboxymethylenebut-2-en-4-olide + H2O <=> 2-Maleylacetate (R06838, EC 3.1.1.45). Catalysed by carboxymethylenebutenolidase: pRL110484.
- Hydroxyatrazine <=> N-Isopropylammelide. Hydroxyatrazine + H2O <=> N-Isopropylammelide + Ethylamine (R05559, EC 3.5.4.43). Catalysed by hydroxydechloroatrazine ethylaminohydrolase: atzB (pRL100336).
- Cyanuric acid <=> 1-Carboxybiuret. Cyanuric acid + H2O <=> 1-Carboxybiuret (R12332, EC 3.5.2.15). Catalysed by cyanuric acid amidohydrolase: atzD (pRL100353).
- Urea-1-carboxylate <=> CO2. Urea-1-carboxylate + H2O <=> 2 CO2 + 2 Ammonia (R00005, EC 3.5.1.54). Catalysed by allophanate hydrolase: RL2460, pRL100433, pRL90294.
- Biuret <=> Urea-1-carboxylate. Biuret + H2O <=> Urea-1-carboxylate + Ammonia (R05563, EC 3.5.1.84). Catalysed by biuret amidohydrolase: pRL100352.
- 2-Chloro-4-hydroxy-6-amino-1,3,5-triazine <=> Ammelide. 2-Chloro-4-hydroxy-6-amino-1,3,5-triazine + H2O <=> Ammelide + Hydrochloric acid (R06966, EC 3.5.4.43). Catalysed by hydroxydechloroatrazine ethylaminohydrolase: atzB.
- D-Mannonate <=> 2-Dehydro-3-deoxy-D-gluconate. D-Mannonate <=> 2-Dehydro-3-deoxy-D-gluconate + H2O (R05606, EC 4.2.1.8). Catalysed by mannonate dehydratase: RL2336, uxuA (pRL90057).
- Trimethylamine N-oxide <=> Trimethylamine. Trimethylamine + NADPH + H+ + Oxygen <=> Trimethylamine N-oxide + NADP+ + H2O (R05623, EC 1.14.13.148). Catalysed by trimethylamine monooxygenase: pRL110548.
- (4S,7R)-4-Isopropenyl-7-methyl-2-oxo-oxepanone <=> (3S)-6-Hydroxy-3-isopropenyl-heptanoate. (4S,7R)-4-Isopropenyl-7-methyl-2-oxo-oxepanone + H2O <=> (3S)-6-Hydroxy-3-isopropenyl-heptanoate (R06392, EC 3.1.1.83). Catalysed by epsilon-lactone hydrolase: RL1817.
- 2,5-Dichloro-carboxymethylenebut-2-en-4-olide <=> 2,5-Dichloro-4-oxohex-2-enedioate. 2,5-Dichloro-carboxymethylenebut-2-en-4-olide + H2O <=> 2,5-Dichloro-4-oxohex-2-enedioate (R06835, EC 3.1.1.45). Catalysed by carboxymethylenebutenolidase: pRL110484.
- 2,5-Dichloro-4-oxohex-2-enedioate <=> 2-Chloro-3-oxoadipate. 2,5-Dichloro-4-oxohex-2-enedioate + 2 NADH + 2 H+ <=> 2-Chloro-3-oxoadipate + Hydrochloric acid + 2 NAD+ (R06848, EC 1.3.1.32). Catalysed by maleylacetate reductase: tftE2, tftE1.
- 1-Hydroxymethylnaphthalene <=> 1-Naphthaldehyde. 1-Hydroxymethylnaphthalene + NAD+ <=> 1-Naphthaldehyde + NADH + H+ (R06917, EC 1.1.1.1). Catalysed by alcohol dehydrogenase: RL1325, RL2813, pRL120042; S-(hydroxymethyl)glutathione dehydrogenase / alcohol dehydrogenase: adhI; alcohol dehydrogenase, propanol-preferring: RL0310, adh, adhA.
- (2-Naphthyl)methanol <=> 2-Naphthaldehyde. (2-Naphthyl)methanol + NAD+ <=> 2-Naphthaldehyde + NADH + H+ (R06927, EC 1.1.1.1). Catalysed by alcohol dehydrogenase: RL1325, RL2813, pRL120042; S-(hydroxymethyl)glutathione dehydrogenase / alcohol dehydrogenase: adhI; alcohol dehydrogenase, propanol-preferring: RL0310, adh, adhA.
- Phenylacetonitrile <=> 2-Phenylacetamide. Phenylacetonitrile + H2O <=> 2-Phenylacetamide (R07854, EC 4.2.1.84). Catalysed by nitrile hydratase subunit alpha: nthA, pRL110124; nitrile hydratase subunit beta: nhb2, pRL110125.
- 2-Phenylacetamide <=> Phenylacetic acid. 2-Phenylacetamide + H2O <=> Phenylacetic acid + Ammonia (R02540, EC 3.5.1.4). Catalysed by amidase: pRL90204.
- Phenylacetonitrile <=> Phenylacetic acid. Phenylacetonitrile + 2 H2O <=> Phenylacetic acid + Ammonia (R07855, EC 3.5.5.1). Catalysed by nitrilase: RL0660, pRL80076.
- beta-1,2,3,4,5,6-Hexachlorocyclohexane <=> beta-2,3,4,5,6-Pentachlorocyclohexanol. beta-1,2,3,4,5,6-Hexachlorocyclohexane + H2O <=> beta-2,3,4,5,6-Pentachlorocyclohexanol + Hydrochloric acid (R07669, EC 3.8.1.5). Catalysed by haloalkane dehalogenase: pRL110536.
- beta-2,3,4,5,6-Pentachlorocyclohexanol <=> beta-2,3,5,6-Tetrachloro-1,4-cyclohexanediol. beta-2,3,4,5,6-Pentachlorocyclohexanol + H2O <=> beta-2,3,5,6-Tetrachloro-1,4-cyclohexanediol + Hydrochloric acid (R07670, EC 3.8.1.5). Catalysed by haloalkane dehalogenase: pRL110536.
- Bromoxynil <=> 3,5-Dibromo-4-hydroxybenzamide. Bromoxynil + H2O <=> 3,5-Dibromo-4-hydroxybenzamide (R07780, EC 4.2.1.84). Catalysed by nitrile hydratase subunit alpha: nthA, pRL110124; nitrile hydratase subunit beta: nhb2, pRL110125.
- Benzonitrile <=> Benzoate. Benzonitrile + 2 H2O <=> Benzoate + Ammonia (R05591, EC 3.5.5.1). Catalysed by nitrilase: RL0660, pRL80076.
- Benzonitrile <=> Benzamide. Benzonitrile + H2O <=> Benzamide (R05596, EC 4.2.1.84). Catalysed by nitrile hydratase subunit alpha: nthA, pRL110124; nitrile hydratase subunit beta: nhb2, pRL110125.
- Benzamide <=> Benzoate. Benzamide + H2O <=> Benzoate + Ammonia (R05590, EC 3.5.1.4). Catalysed by amidase: pRL90204.
- Trinitrotoluene <=> 4-Hydroxylamino-2,6-dinitrotoluene. Trinitrotoluene + 2 NADPH + 2 H+ <=> 4-Hydroxylamino-2,6-dinitrotoluene + 2 NADP+ + H2O (R08014, EC 1.-.-.-). Catalysed by N-ethylmaleimide reductase: RL3432.
- Trinitrotoluene <=> 4-Hydroxylamino-2,6-dinitrotoluene. Trinitrotoluene + 2 NADH + 2 H+ <=> 4-Hydroxylamino-2,6-dinitrotoluene + 2 NAD+ + H2O (R08017, EC 1.-.-.-). Catalysed by N-ethylmaleimide reductase: RL3432.
- Trinitrotoluene <=> 2-Hydroxylamino-4,6-dinitrotoluene. Trinitrotoluene + 2 NADH + 2 H+ <=> 2-Hydroxylamino-4,6-dinitrotoluene + 2 NAD+ + H2O (R08042, EC 1.-.-.-). Catalysed by N-ethylmaleimide reductase: RL3432.
- 3-Fluorocatechol <=> 2-Fluoro-cis,cis-muconate. 3-Fluorocatechol + Oxygen <=> 2-Fluoro-cis,cis-muconate (R08114, EC 1.13.11.1). Catalysed by catechol 1,2-dioxygenase: pRL120093, pRL120214.
- 5-Fluoromuconolactone <=> 2-Maleylacetate. 5-Fluoromuconolactone + H2O <=> 2-Maleylacetate + Hydrofluoric acid (R08120, EC 3.1.1.45). Catalysed by carboxymethylenebutenolidase: pRL110484.
- 4-Fluorocatechol <=> 3-Fluoro-cis,cis-muconate. 4-Fluorocatechol + Oxygen <=> 3-Fluoro-cis,cis-muconate (R08115, EC 1.13.11.1). Catalysed by catechol 1,2-dioxygenase: pRL120093, pRL120214.
- 4-Fluoromuconolactone <=> 2-Maleylacetate. 4-Fluoromuconolactone + H2O <=> 2-Maleylacetate + Hydrofluoric acid (R08121, EC 3.1.1.45). Catalysed by carboxymethylenebutenolidase: pRL110484.
- L-Fucose <=> L-Fucono-1,5-lactone. L-Fucose + NAD+ <=> L-Fucono-1,5-lactone + NADH + H+ (R08926, EC 1.1.1.122). Catalysed by D-threo-aldose 1-dehydrogenase: RL0520.
- L-Fuconate <=> 2-Dehydro-3-deoxy-L-fuconate. L-Fuconate <=> 2-Dehydro-3-deoxy-L-fuconate + H2O (R03688, EC 4.2.1.68). Catalysed by L-fuconate dehydratase: pRL110598.
- 2-Dehydro-3-deoxy-L-fuconate <=> 2,4-Diketo-3-deoxy-L-fuconate. 2-Dehydro-3-deoxy-L-fuconate + NAD+ <=> 2,4-Diketo-3-deoxy-L-fuconate + NADH + H+ (R10690, EC 1.1.1.434). Catalysed by 2-dehydro-3-deoxy-L-fuconate 4-dehydrogenase: pRL110599.
- Tetrachlorocatechol <=> Tetrachloro-cis,cis-muconate. Tetrachlorocatechol + Oxygen <=> Tetrachloro-cis,cis-muconate (R09134, EC 1.13.11.1). Catalysed by catechol 1,2-dioxygenase: pRL120093, pRL120214.
- 2,3,5-Trichlorodienelactone <=> 2,3,5-Trichloromaleylacetate. 2,3,5-Trichlorodienelactone + H2O <=> 2,3,5-Trichloromaleylacetate (R09136, EC 3.1.1.45). Catalysed by carboxymethylenebutenolidase: pRL110484.
- 2,3,5-Trichloromaleylacetate <=> 2,4-Dichloro-3-oxoadipate. 2,3,5-Trichloromaleylacetate + 2 NADH + 2 H+ <=> 2,4-Dichloro-3-oxoadipate + 2 NAD+ + Hydrochloric acid (R09137, EC 1.3.1.32). Catalysed by maleylacetate reductase: tftE2, tftE1.
- 2,3,5-Trichloromaleylacetate <=> 2,4-Dichloro-3-oxoadipate. 2,3,5-Trichloromaleylacetate + 2 NADPH + 2 H+ <=> 2,4-Dichloro-3-oxoadipate + 2 NADP+ + Hydrochloric acid (R09138, EC 1.3.1.32). Catalysed by maleylacetate reductase: tftE2, tftE1.
- 3-Chloro-2-methyldienelactone <=> 3-Chloro-2-methylmaleylacetate. 3-Chloro-2-methyldienelactone + H2O <=> 3-Chloro-2-methylmaleylacetate (R09220, EC 3.1.1.45). Catalysed by carboxymethylenebutenolidase: pRL110484.
- 2-Chloro-5-methyl-cis-dienelactone <=> 2-Chloro-5-methylmaleylacetate. 2-Chloro-5-methyl-cis-dienelactone + H2O <=> 2-Chloro-5-methylmaleylacetate (R09222, EC 3.1.1.45). Catalysed by carboxymethylenebutenolidase: pRL110484.
- 2-Chloro-5-methylmaleylacetate <=> 5-Methylmaleylacetate. 2-Chloro-5-methylmaleylacetate + NADH + H+ <=> 5-Methylmaleylacetate + NAD+ + Hydrochloric acid (R09223, EC 1.3.1.32). Catalysed by maleylacetate reductase: tftE2, tftE1.
- 5-Methylmaleylacetate <=> 2-Methyl-3-oxoadipate. 5-Methylmaleylacetate + NADH + H+ <=> 2-Methyl-3-oxoadipate + NAD+ (R09224, EC 1.3.1.32). Catalysed by maleylacetate reductase: tftE2, tftE1.
- 3-O-Methylgallate <=> Gallate. 3-O-Methylgallate + Tetrahydrofolate <=> Gallate + 5-Methyltetrahydrofolate (R09271, EC 2.1.1.341). Catalysed by vanillate/3-O-methylgallate O-demethylase: pRL90255.
- 1D-chiro-Inositol <=> 1-Keto-D-chiro-inositol. 1D-chiro-Inositol + NAD+ <=> 1-Keto-D-chiro-inositol + NADH + H+ (R09951, EC 1.1.1.369). Catalysed by myo-inositol 2-dehydrogenase / D-chiro-inositol 1-dehydrogenase: idhA.
- 1-Keto-D-chiro-inositol <=> 2,4,6/3,5-Pentahydroxycyclohexanone (R09952, EC 5.3.99.11). Catalysed by 2-keto-myo-inositol isomerase: pRL110624.
- Methanesulfonic acid <=> Sulfite. Methanesulfonic acid + Reduced FMN + Oxygen <=> FMN + Sulfite + H2O + Formaldehyde (R10206, EC 1.14.14.34, 1.14.14.5). Catalysed by FMN reductase: pRL100232, pRL90304; alkanesulfonate monooxygenase: ssuD (RL2769), pRL100402.
- 2,6-Dihydroxybenzoate <=> Resorcinol. 2,6-Dihydroxybenzoate <=> Resorcinol + CO2 (R11353, EC 4.1.1.103). Catalysed by gamma-resorcylate decarboxylase: pRL120216.
- Resorcinol <=> Benzene-1,2,4-triol. Resorcinol + FADH2 + Oxygen <=> Benzene-1,2,4-triol + FAD + H2O (R11348, EC 1.14.14.27). Catalysed by resorcinol 4-hydroxylase (FADH2): pRL120217; resorcinol 4-hydroxylase (FADH2) reductase component: pRL120218.
- Guanidine <=> Carboxyguanidine. ATP + Guanidine + HCO3- <=> ADP + Orthophosphate + Carboxyguanidine (R13626, EC 6.3.4.26). Catalysed by urea/guanidine carboxylase: pRL90293.
- Carboxyguanidine <=> Urea-1-carboxylate. Carboxyguanidine + H2O <=> Urea-1-carboxylate + Ammonia (R13628, EC 3.5.1.140). Catalysed by carboxyguanidine deiminase: pRL90291; carboxyguanidine deiminase: pRL90292.
- Triuret <=> 1-Carboxybiuret. Triuret + H2O <=> 1-Carboxybiuret + Ammonia (R13636, EC 3.5.2.-). Catalysed by triuret hydrolase: pRL100355.

[Other genes on the map]
- pRL110530: putative 4-deoxy-L-threo-5-hexosulose-uronate ketol-isomerase [K01815; EC 5.3.1.17]
- fucU (RL0487): putative fucose uptake protein [K02431; EC 5.1.3.29]
- fucU2 (RL0519): putative fucose operon protein [K02431; EC 5.1.3.29]
- RL2746: putative fucose binding protein [K02431; EC 5.1.3.29]
- pRL80090: L-fucose mutarotase [K02431; EC 5.1.3.29]
